One subsystem of model (chan-csu/OptForce_Bdoh), a genome-scale metabolic model of an organism or community that the file does not name: 4 reactions and 3 genes.
The model file names no subsystems; reactions are grouped by the subsystem or pathway that their identifiers have in BiGG, VMH, KEGG or MetaCyc, so a group may be only a fragment of its pathway.

1. Adenosyl cobinamide phosphate guanyltransferase
   H+ + GTP + Adenosyl cobinamide phosphate <-> PPi + Adenosylcobinamide-GDP
   Genes: CLAU_1420

2. CobS
   Adenosylcobinamide-GDP + alpha-Ribazole 5'-phosphate <-> H+ + GMP + adenosylcob(III)alamin 5'-phosphate
   Genes: CLAU_1421

3. CobC
   H2O + adenosylcob(III)alamin 5'-phosphate <-> Phosphate + Calomide

4. Nicotinate-nucleotide:dimethylbenzimidazole
   Nicotinate ribonucleotide + Dimethylbenzimidazole <-> H+ + Niacin + alpha-Ribazole 5'-phosphate
   Genes: CLAU_1083

Genes: CLAU_1420, CLAU_1083, CLAU_1421

Subsystem: superpathway of adenosylcobalamin salvage from cobinamide I